Pathway: Fatty acid metabolism - Halomonas sp. 1513
KEGG pathway halo01212
Organism: Halomonas sp. 1513 (Prokaryotes > Bacteria > other Gammaproteobacteria > Halomonas)
The steps and any description are KEGG's general ones. This genome's genes are matched to them by orthology.
Class: Pathway map

## Fatty acid biosynthesis, elongation (module M00083, complete in this genome)
Step 1: Acetyl-[acyl-carrier protein] + Malonyl-[acyl-carrier protein] => Acetoacetyl-[acp]. Acetyl-[acyl-carrier protein] + Malonyl-[acyl-carrier protein] <=> Acetoacetyl-[acp] + CO2 + Acyl-carrier protein (R04355, EC 2.3.1.179, 2.3.1.41). Catalysed by 3-oxoacyl-[acyl-carrier-protein] synthase I: BWR19_17495; 3-oxoacyl-[acyl-carrier-protein] synthase II: BWR19_11175, BWR19_11965.
Step 2: Acetoacetyl-[acp] => (3R)-3-Hydroxybutanoyl-[acyl-carrier protein]. (3R)-3-Hydroxybutanoyl-[acyl-carrier protein] + NADP+ <=> Acetoacetyl-[acp] + NADPH + H+ (R04533, EC 1.1.1.100). Catalysed by 3-oxoacyl-[acyl-carrier protein] reductase: BWR19_00450, BWR19_04980, BWR19_05590, BWR19_08230, fabG (BWR19_10945), fabG (BWR19_11975).
Step 3: (3R)-3-Hydroxybutanoyl-[acyl-carrier protein] => But-2-enoyl-[acyl-carrier protein]. (3R)-3-Hydroxybutanoyl-[acyl-carrier protein] <=> But-2-enoyl-[acyl-carrier protein] + H2O (R04428, EC 4.2.1.59). Catalysed by 3-hydroxyacyl-[acyl-carrier protein] dehydratase / trans-2-decenoyl-[acyl-carrier protein] isomerase: BWR19_17490; 3-hydroxyacyl-[acyl-carrier-protein] dehydratase: BWR19_02280.
Step 4: But-2-enoyl-[acyl-carrier protein] => Butyryl-[acp]. Butyryl-[acp] + NAD+ <=> But-2-enoyl-[acyl-carrier protein] + NADH + H+ (R04429, EC 1.3.1.9). Catalysed by enoyl-[acyl-carrier protein] reductase I: BWR19_11530; enoyl-[acyl-carrier protein] reductase / trans-2-enoyl-CoA reductase (NAD+): BWR19_15755. Alternatively: Butyryl-[acp] + NADP+ <=> But-2-enoyl-[acyl-carrier protein] + NADPH + H+ (R04430, EC 1.3.1.10). Catalysed by enoyl-[acyl-carrier protein] reductase I: BWR19_11530.
Step 5: Butyryl-[acp] + Malonyl-[acyl-carrier protein] => 3-Oxohexanoyl-[acp]. Butyryl-[acp] + Malonyl-[acyl-carrier protein] <=> 3-Oxohexanoyl-[acp] + CO2 + Acyl-carrier protein (R04952, EC 2.3.1.179, 2.3.1.41). Catalysed by 3-oxoacyl-[acyl-carrier-protein] synthase I: BWR19_17495; 3-oxoacyl-[acyl-carrier-protein] synthase II: BWR19_11175, BWR19_11965.
Step 6: 3-Oxohexanoyl-[acp] => (3R)-3-Hydroxyhexanoyl-[acyl-carrier protein]. (3R)-3-Hydroxyhexanoyl-[acyl-carrier protein] + NADP+ <=> 3-Oxohexanoyl-[acp] + NADPH + H+ (R04953, EC 1.1.1.100). Catalysed by 3-oxoacyl-[acyl-carrier protein] reductase: BWR19_00450, BWR19_04980, BWR19_05590, BWR19_08230, fabG.
Step 7: (3R)-3-Hydroxyhexanoyl-[acyl-carrier protein] => trans-Hex-2-enoyl-[acp]. (3R)-3-Hydroxyhexanoyl-[acyl-carrier protein] <=> trans-Hex-2-enoyl-[acp] + H2O (R04954, EC 4.2.1.59). Catalysed by 3-hydroxyacyl-[acyl-carrier protein] dehydratase / trans-2-decenoyl-[acyl-carrier protein] isomerase: BWR19_17490; 3-hydroxyacyl-[acyl-carrier-protein] dehydratase: BWR19_02280.
Step 8: trans-Hex-2-enoyl-[acp] => Hexanoyl-[acp]. Hexanoyl-[acp] + NAD+ <=> trans-Hex-2-enoyl-[acp] + NADH + H+ (R04955, EC 1.3.1.9). Catalysed by enoyl-[acyl-carrier protein] reductase I: BWR19_11530; enoyl-[acyl-carrier protein] reductase / trans-2-enoyl-CoA reductase (NAD+): BWR19_15755. Alternatively: Hexanoyl-[acp] + NADP+ <=> trans-Hex-2-enoyl-[acp] + NADPH + H+ (R04956, EC 1.3.1.10). Catalysed by enoyl-[acyl-carrier protein] reductase I: BWR19_11530.
Step 9: Hexanoyl-[acp] + Malonyl-[acyl-carrier protein] => 3-Oxooctanoyl-[acp]. Hexanoyl-[acp] + Malonyl-[acyl-carrier protein] <=> 3-Oxooctanoyl-[acp] + CO2 + Acyl-carrier protein (R04957, EC 2.3.1.179, 2.3.1.41). Catalysed by 3-oxoacyl-[acyl-carrier-protein] synthase I: BWR19_17495; 3-oxoacyl-[acyl-carrier-protein] synthase II: BWR19_11175, BWR19_11965.
Step 10: 3-Oxooctanoyl-[acp] => (3R)-3-Hydroxyoctanoyl-[acyl-carrier protein]. (3R)-3-Hydroxyoctanoyl-[acyl-carrier protein] + NADP+ <=> 3-Oxooctanoyl-[acp] + NADPH + H+ (R04536, EC 1.1.1.100). Catalysed by 3-oxoacyl-[acyl-carrier protein] reductase: BWR19_00450, BWR19_04980, BWR19_05590, BWR19_08230, fabG.
Step 11: (3R)-3-Hydroxyoctanoyl-[acyl-carrier protein] => trans-Oct-2-enoyl-[acp]. (3R)-3-Hydroxyoctanoyl-[acyl-carrier protein] <=> trans-Oct-2-enoyl-[acp] + H2O (R04537, EC 4.2.1.59). Catalysed by 3-hydroxyacyl-[acyl-carrier protein] dehydratase / trans-2-decenoyl-[acyl-carrier protein] isomerase: BWR19_17490; 3-hydroxyacyl-[acyl-carrier-protein] dehydratase: BWR19_02280.
Step 12: trans-Oct-2-enoyl-[acp] => Octanoyl-[acp]. Octanoyl-[acp] + NAD+ <=> trans-Oct-2-enoyl-[acp] + NADH + H+ (R04958, EC 1.3.1.9). Catalysed by enoyl-[acyl-carrier protein] reductase I: BWR19_11530; enoyl-[acyl-carrier protein] reductase / trans-2-enoyl-CoA reductase (NAD+): BWR19_15755. Alternatively: Octanoyl-[acp] + NADP+ <=> trans-Oct-2-enoyl-[acp] + NADPH + H+ (R04959, EC 1.3.1.10). Catalysed by enoyl-[acyl-carrier protein] reductase I: BWR19_11530.
Step 13: Octanoyl-[acp] + Malonyl-[acyl-carrier protein] => 3-Oxodecanoyl-[acp]. Octanoyl-[acp] + Malonyl-[acyl-carrier protein] <=> 3-Oxodecanoyl-[acp] + CO2 + Acyl-carrier protein (R04960, EC 2.3.1.179, 2.3.1.41). Catalysed by 3-oxoacyl-[acyl-carrier-protein] synthase I: BWR19_17495; 3-oxoacyl-[acyl-carrier-protein] synthase II: BWR19_11175, BWR19_11965.
Step 14: 3-Oxodecanoyl-[acp] => (3R)-3-Hydroxydecanoyl-[acyl-carrier protein]. (3R)-3-Hydroxydecanoyl-[acyl-carrier protein] + NADP+ <=> 3-Oxodecanoyl-[acp] + NADPH (R04534, EC 1.1.1.100). Catalysed by 3-oxoacyl-[acyl-carrier protein] reductase: BWR19_00450, BWR19_04980, BWR19_05590, BWR19_08230, fabG.
Step 15: (3R)-3-Hydroxydecanoyl-[acyl-carrier protein] => trans-Dec-2-enoyl-[acp]. (3R)-3-Hydroxydecanoyl-[acyl-carrier protein] <=> trans-Dec-2-enoyl-[acp] + H2O (R04535, EC 4.2.1.59). Catalysed by 3-hydroxyacyl-[acyl-carrier protein] dehydratase / trans-2-decenoyl-[acyl-carrier protein] isomerase: BWR19_17490; 3-hydroxyacyl-[acyl-carrier-protein] dehydratase: BWR19_02280.
Step 16: trans-Dec-2-enoyl-[acp] => Decanoyl-[acp]. Decanoyl-[acp] + NAD+ <=> trans-Dec-2-enoyl-[acp] + NADH + H+ (R04961, EC 1.3.1.9). Catalysed by enoyl-[acyl-carrier protein] reductase I: BWR19_11530; enoyl-[acyl-carrier protein] reductase / trans-2-enoyl-CoA reductase (NAD+): BWR19_15755. Alternatively: Decanoyl-[acp] + NADP+ <=> trans-Dec-2-enoyl-[acp] + NADPH + H+ (R04962, EC 1.3.1.10). Catalysed by enoyl-[acyl-carrier protein] reductase I: BWR19_11530.
Step 17: Decanoyl-[acp] + Malonyl-[acyl-carrier protein] => 3-Oxododecanoyl-[acp]. Decanoyl-[acp] + Malonyl-[acyl-carrier protein] <=> 3-Oxododecanoyl-[acp] + CO2 + Acyl-carrier protein (R04963, EC 2.3.1.179, 2.3.1.41). Catalysed by 3-oxoacyl-[acyl-carrier-protein] synthase I: BWR19_17495; 3-oxoacyl-[acyl-carrier-protein] synthase II: BWR19_11175, BWR19_11965.
Step 18: 3-Oxododecanoyl-[acp] => (3R)-3-Hydroxydodecanoyl-[acyl-carrier protein]. (3R)-3-Hydroxydodecanoyl-[acyl-carrier protein] + NADP+ <=> 3-Oxododecanoyl-[acp] + NADPH + H+ (R04964, EC 1.1.1.100). Catalysed by 3-oxoacyl-[acyl-carrier protein] reductase: BWR19_00450, BWR19_04980, BWR19_05590, BWR19_08230, fabG.
Step 19: (3R)-3-Hydroxydodecanoyl-[acyl-carrier protein] => trans-Dodec-2-enoyl-[acp]. (3R)-3-Hydroxydodecanoyl-[acyl-carrier protein] <=> trans-Dodec-2-enoyl-[acp] + H2O (R04965, EC 4.2.1.59). Catalysed by 3-hydroxyacyl-[acyl-carrier protein] dehydratase / trans-2-decenoyl-[acyl-carrier protein] isomerase: BWR19_17490; 3-hydroxyacyl-[acyl-carrier-protein] dehydratase: BWR19_02280.
Step 20: trans-Dodec-2-enoyl-[acp] => Dodecanoyl-[acyl-carrier protein]. Dodecanoyl-[acyl-carrier protein] + NAD+ <=> trans-Dodec-2-enoyl-[acp] + NADH + H+ (R04724, EC 1.3.1.9). Catalysed by enoyl-[acyl-carrier protein] reductase I: BWR19_11530; enoyl-[acyl-carrier protein] reductase / trans-2-enoyl-CoA reductase (NAD+): BWR19_15755. Alternatively: Dodecanoyl-[acyl-carrier protein] + NADP+ <=> trans-Dodec-2-enoyl-[acp] + NADPH + H+ (R04725, EC 1.3.1.10). Catalysed by enoyl-[acyl-carrier protein] reductase I: BWR19_11530.
Step 21: Dodecanoyl-[acyl-carrier protein] + Malonyl-[acyl-carrier protein] => 3-Oxotetradecanoyl-[acp]. Dodecanoyl-[acyl-carrier protein] + Malonyl-[acyl-carrier protein] <=> 3-Oxotetradecanoyl-[acp] + CO2 + Acyl-carrier protein (R04726, EC 2.3.1.179, 2.3.1.41). Catalysed by 3-oxoacyl-[acyl-carrier-protein] synthase I: BWR19_17495; 3-oxoacyl-[acyl-carrier-protein] synthase II: BWR19_11175, BWR19_11965.
Step 22: 3-Oxotetradecanoyl-[acp] => (3R)-3-Hydroxytetradecanoyl-[acyl-carrier protein]. (3R)-3-Hydroxytetradecanoyl-[acyl-carrier protein] + NADP+ <=> 3-Oxotetradecanoyl-[acp] + NADPH + H+ (R04566, EC 1.1.1.100). Catalysed by 3-oxoacyl-[acyl-carrier protein] reductase: BWR19_00450, BWR19_04980, BWR19_05590, BWR19_08230, fabG.
Step 23: (3R)-3-Hydroxytetradecanoyl-[acyl-carrier protein] => trans-Tetradec-2-enoyl-[acp]. (3R)-3-Hydroxytetradecanoyl-[acyl-carrier protein] <=> trans-Tetradec-2-enoyl-[acp] + H2O (R04568, EC 4.2.1.59). Catalysed by 3-hydroxyacyl-[acyl-carrier protein] dehydratase / trans-2-decenoyl-[acyl-carrier protein] isomerase: BWR19_17490; 3-hydroxyacyl-[acyl-carrier-protein] dehydratase: BWR19_02280.
Step 24: trans-Tetradec-2-enoyl-[acp] => Tetradecanoyl-[acp]. Tetradecanoyl-[acp] + NAD+ <=> trans-Tetradec-2-enoyl-[acp] + NADH + H+ (R04966, EC 1.3.1.9). Catalysed by enoyl-[acyl-carrier protein] reductase I: BWR19_11530; enoyl-[acyl-carrier protein] reductase / trans-2-enoyl-CoA reductase (NAD+): BWR19_15755. Alternatively: Tetradecanoyl-[acp] + NADP+ <=> trans-Tetradec-2-enoyl-[acp] + NADPH + H+ (R04967, EC 1.3.1.10). Catalysed by enoyl-[acyl-carrier protein] reductase I: BWR19_11530.
Step 25: Tetradecanoyl-[acp] + Malonyl-[acyl-carrier protein] => 3-Oxohexadecanoyl-[acp]. Tetradecanoyl-[acp] + Malonyl-[acyl-carrier protein] <=> 3-Oxohexadecanoyl-[acp] + CO2 + Acyl-carrier protein (R04968, EC 2.3.1.179, 2.3.1.41). Catalysed by 3-oxoacyl-[acyl-carrier-protein] synthase I: BWR19_17495; 3-oxoacyl-[acyl-carrier-protein] synthase II: BWR19_11175, BWR19_11965.
Step 26: 3-Oxohexadecanoyl-[acp] => (3R)-3-Hydroxypalmitoyl-[acyl-carrier protein]. (3R)-3-Hydroxypalmitoyl-[acyl-carrier protein] + NADP+ <=> 3-Oxohexadecanoyl-[acp] + NADPH + H+ (R04543, EC 1.1.1.100). Catalysed by 3-oxoacyl-[acyl-carrier protein] reductase: BWR19_00450, BWR19_04980, BWR19_05590, BWR19_08230, fabG.
Step 27: (3R)-3-Hydroxypalmitoyl-[acyl-carrier protein] => trans-Hexadec-2-enoyl-[acp]. (3R)-3-Hydroxypalmitoyl-[acyl-carrier protein] <=> trans-Hexadec-2-enoyl-[acp] + H2O (R04544, EC 4.2.1.59). Catalysed by 3-hydroxyacyl-[acyl-carrier protein] dehydratase / trans-2-decenoyl-[acyl-carrier protein] isomerase: BWR19_17490; 3-hydroxyacyl-[acyl-carrier-protein] dehydratase: BWR19_02280.
Step 28: trans-Hexadec-2-enoyl-[acp] => Hexadecanoyl-[acp]. Hexadecanoyl-[acp] + NAD+ <=> trans-Hexadec-2-enoyl-[acp] + NADH + H+ (R04969, EC 1.3.1.9). Catalysed by enoyl-[acyl-carrier protein] reductase I: BWR19_11530; enoyl-[acyl-carrier protein] reductase / trans-2-enoyl-CoA reductase (NAD+): BWR19_15755. Alternatively: Hexadecanoyl-[acp] + NADP+ <=> trans-Hexadec-2-enoyl-[acp] + NADPH + H+ (R04970, EC 1.3.1.10). Catalysed by enoyl-[acyl-carrier protein] reductase I: BWR19_11530.

## beta-Oxidation (module M00087, complete in this genome)
Step 1: Palmitoyl-CoA => trans-Hexadec-2-enoyl-CoA. Palmitoyl-CoA + FAD <=> trans-Hexadec-2-enoyl-CoA + FADH2 (R01279, EC 1.3.99.-). Catalysed by acyl-CoA dehydrogenase: fadE (BWR19_06760).
Step 2: trans-Hexadec-2-enoyl-CoA <=> (S)-3-Hydroxyhexadecanoyl-CoA. (S)-3-Hydroxyhexadecanoyl-CoA <=> trans-Hexadec-2-enoyl-CoA + H2O (R04738, EC 4.2.1.17). Catalysed by 3-hydroxyacyl-CoA dehydrogenase / enoyl-CoA hydratase / 3-hydroxybutyryl-CoA epimerase / enoyl-CoA isomerase: BWR19_06900.
Step 3: (S)-3-Hydroxyhexadecanoyl-CoA <=> 3-Oxopalmitoyl-CoA. (S)-3-Hydroxyhexadecanoyl-CoA + NAD+ <=> 3-Oxopalmitoyl-CoA + NADH + H+ (R04737, EC 1.1.1.35). Catalysed by 3-hydroxyacyl-CoA dehydrogenase / enoyl-CoA hydratase / 3-hydroxybutyryl-CoA epimerase / enoyl-CoA isomerase: BWR19_06900; 3-hydroxyacyl-CoA dehydrogenase: BWR19_09750.
Step 4: 3-Oxopalmitoyl-CoA <=> Tetradecanoyl-CoA + Acetyl-CoA. Tetradecanoyl-CoA + Acetyl-CoA <=> CoA + 3-Oxopalmitoyl-CoA (R03991, EC 2.3.1.16). Catalysed by acetyl-CoA acyltransferase: BWR19_06905.
Step 5: Tetradecanoyl-CoA => trans-Tetradec-2-enoyl-CoA. Tetradecanoyl-CoA + FAD <=> trans-Tetradec-2-enoyl-CoA + FADH2 (R03990, EC 1.3.99.-). Catalysed by acyl-CoA dehydrogenase: fadE.
Step 6: trans-Tetradec-2-enoyl-CoA <=> (S)-3-Hydroxytetradecanoyl-CoA. (S)-3-Hydroxytetradecanoyl-CoA <=> trans-Tetradec-2-enoyl-CoA + H2O (R04740, EC 4.2.1.17). Catalysed by 3-hydroxyacyl-CoA dehydrogenase / enoyl-CoA hydratase / 3-hydroxybutyryl-CoA epimerase / enoyl-CoA isomerase: BWR19_06900.
Step 7: (S)-3-Hydroxytetradecanoyl-CoA <=> 3-Oxotetradecanoyl-CoA. (S)-3-Hydroxytetradecanoyl-CoA + NAD+ <=> 3-Oxotetradecanoyl-CoA + NADH (R04739, EC 1.1.1.35). Catalysed by 3-hydroxyacyl-CoA dehydrogenase / enoyl-CoA hydratase / 3-hydroxybutyryl-CoA epimerase / enoyl-CoA isomerase: BWR19_06900; 3-hydroxyacyl-CoA dehydrogenase: BWR19_09750.
Step 8: 3-Oxotetradecanoyl-CoA <=> Lauroyl-CoA + Acetyl-CoA. Lauroyl-CoA + Acetyl-CoA <=> CoA + 3-Oxotetradecanoyl-CoA (R03858, EC 2.3.1.16). Catalysed by acetyl-CoA acyltransferase: BWR19_06905.
Step 9: Lauroyl-CoA => 2-trans-Dodecenoyl-CoA. Lauroyl-CoA + FAD <=> 2-trans-Dodecenoyl-CoA + FADH2 (R03857, EC 1.3.99.-). Catalysed by acyl-CoA dehydrogenase: fadE.
Step 10: 2-trans-Dodecenoyl-CoA <=> (S)-3-Hydroxydodecanoyl-CoA. (S)-3-Hydroxydodecanoyl-CoA <=> 2-trans-Dodecenoyl-CoA + H2O (R04170, EC 4.2.1.17). Catalysed by 3-hydroxyacyl-CoA dehydrogenase / enoyl-CoA hydratase / 3-hydroxybutyryl-CoA epimerase / enoyl-CoA isomerase: BWR19_06900.
Step 11: (S)-3-Hydroxydodecanoyl-CoA <=> 3-Oxododecanoyl-CoA. (S)-3-Hydroxydodecanoyl-CoA + NAD+ <=> 3-Oxododecanoyl-CoA + NADH + H+ (R04741, EC 1.1.1.35). Catalysed by 3-hydroxyacyl-CoA dehydrogenase / enoyl-CoA hydratase / 3-hydroxybutyryl-CoA epimerase / enoyl-CoA isomerase: BWR19_06900; 3-hydroxyacyl-CoA dehydrogenase: BWR19_09750.
Step 12: 3-Oxododecanoyl-CoA <=> Decanoyl-CoA + Acetyl-CoA. Decanoyl-CoA + Acetyl-CoA <=> CoA + 3-Oxododecanoyl-CoA (R04742, EC 2.3.1.16). Catalysed by acetyl-CoA acyltransferase: BWR19_06905.
Step 13: Decanoyl-CoA => trans-Dec-2-enoyl-CoA. Decanoyl-CoA + FAD <=> trans-Dec-2-enoyl-CoA + FADH2 (R04754, EC 1.3.99.-). Catalysed by acyl-CoA dehydrogenase: fadE.
Step 14: trans-Dec-2-enoyl-CoA <=> (S)-Hydroxydecanoyl-CoA. (S)-Hydroxydecanoyl-CoA <=> trans-Dec-2-enoyl-CoA + H2O (R04744, EC 4.2.1.17). Catalysed by 3-hydroxyacyl-CoA dehydrogenase / enoyl-CoA hydratase / 3-hydroxybutyryl-CoA epimerase / enoyl-CoA isomerase: BWR19_06900.
Step 15: (S)-Hydroxydecanoyl-CoA <=> 3-Oxodecanoyl-CoA. (S)-Hydroxydecanoyl-CoA + NAD+ <=> 3-Oxodecanoyl-CoA + NADH + H+ (R04743, EC 1.1.1.35). Catalysed by 3-hydroxyacyl-CoA dehydrogenase: BWR19_09750.
Step 16: 3-Oxodecanoyl-CoA <=> Octanoyl-CoA + Acetyl-CoA. Octanoyl-CoA + Acetyl-CoA <=> CoA + 3-Oxodecanoyl-CoA (R03778, EC 2.3.1.16). Catalysed by acetyl-CoA acyltransferase: BWR19_06905.
Step 17: Octanoyl-CoA => trans-Oct-2-enoyl-CoA. Octanoyl-CoA + FAD <=> trans-Oct-2-enoyl-CoA + FADH2 (R03777, EC 1.3.99.-). Catalysed by acyl-CoA dehydrogenase: fadE.
Step 18: trans-Oct-2-enoyl-CoA <=> (S)-3-Hydroxyoctanoyl-CoA. (S)-3-Hydroxyoctanoyl-CoA <=> trans-Oct-2-enoyl-CoA + H2O (R04746, EC 4.2.1.17). Catalysed by 3-hydroxyacyl-CoA dehydrogenase / enoyl-CoA hydratase / 3-hydroxybutyryl-CoA epimerase / enoyl-CoA isomerase: BWR19_06900.
Step 19: (S)-3-Hydroxyoctanoyl-CoA <=> 3-Oxooctanoyl-CoA. (S)-3-Hydroxyoctanoyl-CoA + NAD+ <=> 3-Oxooctanoyl-CoA + NADH + H+ (R04745, EC 1.1.1.35). Catalysed by 3-hydroxyacyl-CoA dehydrogenase / enoyl-CoA hydratase / 3-hydroxybutyryl-CoA epimerase / enoyl-CoA isomerase: BWR19_06900; 3-hydroxyacyl-CoA dehydrogenase: BWR19_09750.
Step 20: 3-Oxooctanoyl-CoA <=> Hexanoyl-CoA + Acetyl-CoA. Hexanoyl-CoA + Acetyl-CoA <=> CoA + 3-Oxooctanoyl-CoA (R04747, EC 2.3.1.16). Catalysed by acetyl-CoA acyltransferase: BWR19_06905.
Step 21: Hexanoyl-CoA => trans-Hex-2-enoyl-CoA. Hexanoyl-CoA + FAD <=> trans-Hex-2-enoyl-CoA + FADH2 (R04751, EC 1.3.99.-). Catalysed by acyl-CoA dehydrogenase: fadE.
Step 22: trans-Hex-2-enoyl-CoA <=> (S)-Hydroxyhexanoyl-CoA. (S)-Hydroxyhexanoyl-CoA <=> trans-Hex-2-enoyl-CoA + H2O (R04749, EC 4.2.1.17). Catalysed by 3-hydroxyacyl-CoA dehydrogenase / enoyl-CoA hydratase / 3-hydroxybutyryl-CoA epimerase / enoyl-CoA isomerase: BWR19_06900.
Step 23: (S)-Hydroxyhexanoyl-CoA <=> 3-Oxohexanoyl-CoA. (S)-Hydroxyhexanoyl-CoA + NAD+ <=> 3-Oxohexanoyl-CoA + NADH + H+ (R04748, EC 1.1.1.35). Catalysed by 3-hydroxyacyl-CoA dehydrogenase / enoyl-CoA hydratase / 3-hydroxybutyryl-CoA epimerase / enoyl-CoA isomerase: BWR19_06900; 3-hydroxyacyl-CoA dehydrogenase: BWR19_09750.
Step 24: 3-Oxohexanoyl-CoA <=> Butanoyl-CoA + Acetyl-CoA. Acetyl-CoA + Butanoyl-CoA <=> CoA + 3-Oxohexanoyl-CoA (R01177, EC 2.3.1.16, 2.3.1.9). Catalysed by acetyl-CoA C-acetyltransferase: BWR19_01270, BWR19_13325; acetyl-CoA acyltransferase: BWR19_06905.
Step 25: Butanoyl-CoA <=> Crotonoyl-CoA. Butanoyl-CoA + FAD <=> FADH2 + Crotonoyl-CoA (R01175, EC 1.3.99.-). Catalysed by acyl-CoA dehydrogenase: fadE.
Step 26: Crotonoyl-CoA <=> (S)-3-Hydroxybutanoyl-CoA. (S)-3-Hydroxybutanoyl-CoA <=> Crotonoyl-CoA + H2O (R03026, EC 4.2.1.17). Catalysed by 3-hydroxyacyl-CoA dehydrogenase / enoyl-CoA hydratase / 3-hydroxybutyryl-CoA epimerase / enoyl-CoA isomerase: BWR19_06900.
Step 27: (S)-3-Hydroxybutanoyl-CoA <=> Acetoacetyl-CoA. (S)-3-Hydroxybutanoyl-CoA + NAD+ <=> Acetoacetyl-CoA + NADH + H+ (R01975, EC 1.1.1.35). Catalysed by 3-hydroxyacyl-CoA dehydrogenase / enoyl-CoA hydratase / 3-hydroxybutyryl-CoA epimerase / enoyl-CoA isomerase: BWR19_06900; 3-hydroxyacyl-CoA dehydrogenase: BWR19_09750.
Step 28: Acetoacetyl-CoA <=> Acetyl-CoA. 2 Acetyl-CoA <=> CoA + Acetoacetyl-CoA (R00238, EC 2.3.1.16, 2.3.1.9). Catalysed by acetyl-CoA C-acetyltransferase: BWR19_01270, BWR19_13325; acetyl-CoA acyltransferase: BWR19_06905.

## Fatty acid biosynthesis, initiation (module M00082, complete in this genome)
Step 1: Acetyl-CoA => Malonyl-CoA. ATP + Acetyl-CoA + HCO3- <=> ADP + Orthophosphate + Malonyl-CoA (R00742, EC 6.4.1.2). Catalysed by acetyl-CoA carboxylase, biotin carboxylase subunit: BWR19_07605; acetyl-CoA carboxylase carboxyl transferase subunit alpha: BWR19_02305; acetyl-CoA carboxylase carboxyl transferase subunit beta: BWR19_07415; acetyl-CoA carboxylase biotin carboxyl carrier protein: BWR19_07610.
Step 2: Malonyl-CoA => Malonyl-[acyl-carrier protein]. Malonyl-CoA + Acyl-carrier protein <=> CoA + Malonyl-[acyl-carrier protein] (R01626, EC 2.3.1.39). Catalysed by [acyl-carrier-protein] S-malonyltransferase: BWR19_11980.
Step 3: From the substrate of step 1: Acetyl-CoA => Acetyl-[acyl-carrier protein]. Reaction R01624. No gene is listed for this step.
Step 4: Acetyl-[acyl-carrier protein] + Malonyl-[acyl-carrier protein] => Acetoacetyl-[acp]. Reaction R04355 (BWR19_17495, BWR19_11175, BWR19_11965), as in step 1 of module M00083.
  Alternative to steps 3-4: Acetyl-CoA + Malonyl-[acyl-carrier protein] => Acetoacetyl-[acp]. Acetyl-CoA + Malonyl-[acyl-carrier protein] <=> Acetoacetyl-[acp] + CoA + CO2 (R10707, EC 2.3.1.180). Catalysed by acetoacetyl-[acyl-carrier protein] synthase: BWR19_16880.

## Further reactions
  Hexadecanoic acid => Palmitoyl-CoA. ATP + Hexadecanoic acid + CoA <=> AMP + Palmitoyl-CoA + Diphosphate (R01280, EC 6.2.1.3). Catalysed by long-chain-fatty-acid---CoA ligase: BWR19_04110, BWR19_09780, BWR19_13420.
  Hexadecanoyl-[acp] => 3-Oxostearoyl-[acp]. Hexadecanoyl-[acp] + Malonyl-[acyl-carrier protein] <=> 3-Oxostearoyl-[acp] + Acyl-carrier protein + CO2 (R07762, EC 2.3.1.179, 2.3.1.41). Catalysed by 3-oxoacyl-[acyl-carrier-protein] synthase I: BWR19_17495; 3-oxoacyl-[acyl-carrier-protein] synthase II: BWR19_11175, BWR19_11965.
  3-Oxostearoyl-[acp] => (3R)-3-Hydroxyoctadecanoyl-[acyl-carrier protein]. 3-Oxostearoyl-[acp] + NADPH + H+ <=> (3R)-3-Hydroxyoctadecanoyl-[acyl-carrier protein] + NADP+ (R07763, EC 1.1.1.100). Catalysed by 3-oxoacyl-[acyl-carrier protein] reductase: BWR19_00450, BWR19_04980, BWR19_05590, BWR19_08230, fabG.
  (3R)-3-Hydroxyoctadecanoyl-[acyl-carrier protein] => (2E)-Octadecenoyl-[acp]. (3R)-3-Hydroxyoctadecanoyl-[acyl-carrier protein] <=> (2E)-Octadecenoyl-[acp] + H2O (R07764, EC 2.3.1.-, 4.2.1.-). Catalysed by 3-hydroxyacyl-[acyl-carrier-protein] dehydratase: BWR19_02280.
  (2E)-Octadecenoyl-[acp] => Octadecanoyl-[acyl-carrier protein]. (2E)-Octadecenoyl-[acp] + NADH + H+ <=> Octadecanoyl-[acyl-carrier protein] + NAD+ (R07765, EC 1.3.1.9). Catalysed by enoyl-[acyl-carrier protein] reductase I: BWR19_11530.

## Modules complete in this genome
  beta-Oxidation, acyl-CoA synthesis (M00086)
  Fatty acid biosynthesis, initiation (M00082)
  Fatty acid biosynthesis, elongation (M00083)
  beta-Oxidation (M00087)
